Glycerolipid metabolism in Saccharomyces cerevisiae S288C (part 1 of 2)
Subsystem of Model Exported from COBRA Toolbox (hongzhonglu/yeast_GEM_multi_omics_analysis), a genome-scale metabolic model of Saccharomyces cerevisiae S288C. It holds 231 reactions and 22 genes.

1. glycerol-3-phosphate acyltransferase (16:0), ER membrane (r_2308)
   2 H+ + palmitoyl-CoA + glycerol 3-phosphate → CoA + 1-acyl-sn-glycerol 3-phosphate (16:0)  (cytoplasm)
   Genes: SCT1 [YBL011W] or GPT2 [YKR067W]
   Note: model.S(1281,1000) curated (PR #222)

2. 1-acyl-sn-glycerol-3-phosphate acyltransferase (1-16:0, 2-16:1), ER membrane (r_2332)
   palmitoleoyl-CoA(4-) + 1-acyl-sn-glycerol 3-phosphate (16:0) → CoA + phosphatidate (1-16:0, 2-16:1)  (cytoplasm)
   Genes: ALE1 [YOR175C]

3. PA phosphatase (1-16:0, 2-16:1), ER membrane (r_2344)
   H2O + phosphatidate (1-16:0, 2-16:1) → 2 H+ + phosphate + diglyceride (1-16:0, 2-16:1)  (cytoplasm)
   Genes: PAH1 [YMR165C]
   Note: model.S(1281,1036) curated (PR #222)

4. PE (1-16:0, 2-16:1) diacylglycerol (1-16:0, 2-16:1) acyltransferase, ER membrane (r_2884)
   diglyceride (1-16:0, 2-16:1) + phosphatidylethanolamine (1-16:0, 2-16:1) ⇌ triglyceride (1-16:0, 2-16:1, 3-16:1) + 1-acylglycerophosphoethanolamine (16:0)  (cytoplasm)
   Genes: LRO1 [YNR008W]

5. PE (1-16:1, 2-16:1) diacylglycerol (1-16:0, 2-16:1) acyltransferase, ER membrane (r_2885)
   diglyceride (1-16:0, 2-16:1) + phosphatidylethanolamine (1-16:1, 2-16:1) ⇌ triglyceride (1-16:0, 2-16:1, 3-16:1) + 1-acylglycerophosphoethanolamine (16:1)  (cytoplasm)
   Genes: LRO1 [YNR008W]

6. PE (1-18:0, 2-16:1) diacylglycerol (1-16:0, 2-16:1) acyltransferase, ER membrane (r_2886)
   diglyceride (1-16:0, 2-16:1) + phosphatidylethanolamine (1-18:0, 2-16:1) ⇌ triglyceride (1-16:0, 2-16:1, 3-16:1) + 1-acylglycerophosphoethanolamine (18:0)  (cytoplasm)
   Genes: LRO1 [YNR008W]

7. PE (1-18:1, 2-16:1) diacylglycerol (1-16:0, 2-16:1) acyltransferase, ER membrane (r_2887)
   diglyceride (1-16:0, 2-16:1) + phosphatidylethanolamine (1-18:1, 2-16:1) ⇌ triglyceride (1-16:0, 2-16:1, 3-16:1) + 1-acylglycerophosphoethanolamine (18:1)  (cytoplasm)
   Genes: LRO1 [YNR008W]

8. PC (1-16:0, 2-16:1) diacylglycerol (1-16:0, 2-16:1) acyltransferase, ER membrane (r_2948)
   diglyceride (1-16:0, 2-16:1) + phosphatidylcholine (1-16:0, 2-16:1) ⇌ triglyceride (1-16:0, 2-16:1, 3-16:1) + 1-acylglycerophosphocholine (16:0)  (cytoplasm)
   Genes: LRO1 [YNR008W]

9. PC (1-16:1, 2-16:1) diacylglycerol (1-16:0, 2-16:1) acyltransferase, ER membrane (r_2949)
   diglyceride (1-16:0, 2-16:1) + phosphatidylcholine (1-16:1, 2-16:1) ⇌ triglyceride (1-16:0, 2-16:1, 3-16:1) + 1-acylglycerophosphocholine (16:1)  (cytoplasm)
   Genes: LRO1 [YNR008W]

10. PC (1-18:0, 2-16:1) diacylglycerol (1-16:0, 2-16:1) acyltransferase, ER membrane (r_2950)
   diglyceride (1-16:0, 2-16:1) + phosphatidylcholine (1-18:0, 2-16:1) ⇌ triglyceride (1-16:0, 2-16:1, 3-16:1) + 1-acylglycerophosphocholine (18:0)  (cytoplasm)
   Genes: LRO1 [YNR008W]

11. PC (1-18:1, 2-16:1) diacylglycerol (1-16:0, 2-16:1) acyltransferase, ER membrane (r_2951)
   diglyceride (1-16:0, 2-16:1) + phosphatidylcholine (1-18:1, 2-16:1) ⇌ triglyceride (1-16:0, 2-16:1, 3-16:1) + 1-acylglycerophosphocholine (18:1)  (cytoplasm)
   Genes: LRO1 [YNR008W]

12. PC (1-18:1, 2-18:1) diacylglycerol (1-16:0, 2-16:1) acyltransferase, ER membrane (r_2955)
   diglyceride (1-16:0, 2-16:1) + phosphatidylcholine (1-18:1, 2-18:1) ⇌ triglyceride (1-16:0, 2-16:1, 3-18:1) + 1-acylglycerophosphocholine (18:1)  (cytoplasm)
   Genes: LRO1 [YNR008W]

13. PE (1-16:0, 2-18:1) diacylglycerol (1-16:0, 2-16:1) acyltransferase, ER membrane (r_2888)
   diglyceride (1-16:0, 2-16:1) + phosphatidylethanolamine (1-16:0, 2-18:1) ⇌ triglyceride (1-16:0, 2-16:1, 3-18:1) + 1-acylglycerophosphoethanolamine (16:0)  (cytoplasm)
   Genes: LRO1 [YNR008W]

14. PE (1-16:1, 2-18:1) diacylglycerol (1-16:0, 2-16:1) acyltransferase, ER membrane (r_2889)
   diglyceride (1-16:0, 2-16:1) + phosphatidylethanolamine (1-16:1, 2-18:1) ⇌ triglyceride (1-16:0, 2-16:1, 3-18:1) + 1-acylglycerophosphoethanolamine (16:1)  (cytoplasm)
   Genes: LRO1 [YNR008W]

15. PE (1-18:0, 2-18:1) diacylglycerol (1-16:0, 2-16:1) acyltransferase, ER membrane (r_2890)
   diglyceride (1-16:0, 2-16:1) + phosphatidylethanolamine (1-18:0, 2-18:1) ⇌ triglyceride (1-16:0, 2-16:1, 3-18:1) + 1-acylglycerophosphoethanolamine (18:0)  (cytoplasm)
   Genes: LRO1 [YNR008W]

16. PE (1-18:1, 2-18:1) diacylglycerol (1-16:0, 2-16:1) acyltransferase, ER membrane (r_2891)
   diglyceride (1-16:0, 2-16:1) + phosphatidylethanolamine (1-18:1, 2-18:1) ⇌ triglyceride (1-16:0, 2-16:1, 3-18:1) + 1-acylglycerophosphoethanolamine (18:1)  (cytoplasm)
   Genes: LRO1 [YNR008W]

17. PC (1-16:0, 2-18:1) diacylglycerol (1-16:0, 2-16:1) acyltransferase, ER membrane (r_2952)
   diglyceride (1-16:0, 2-16:1) + phosphatidylcholine (1-16:0, 2-18:1) ⇌ triglyceride (1-16:0, 2-16:1, 3-18:1) + 1-acylglycerophosphocholine (16:0)  (cytoplasm)
   Genes: LRO1 [YNR008W]

18. PC (1-16:1, 2-18:1) diacylglycerol (1-16:0, 2-16:1) acyltransferase, ER membrane (r_2953)
   diglyceride (1-16:0, 2-16:1) + phosphatidylcholine (1-16:1, 2-18:1) ⇌ triglyceride (1-16:0, 2-16:1, 3-18:1) + 1-acylglycerophosphocholine (16:1)  (cytoplasm)
   Genes: LRO1 [YNR008W]

19. PC (1-18:0, 2-18:1) diacylglycerol (1-16:0, 2-16:1) acyltransferase, ER membrane (r_2954)
   diglyceride (1-16:0, 2-16:1) + phosphatidylcholine (1-18:0, 2-18:1) ⇌ triglyceride (1-16:0, 2-16:1, 3-18:1) + 1-acylglycerophosphocholine (18:0)  (cytoplasm)
   Genes: LRO1 [YNR008W]

20. PC (1-18:0, 2-16:1) diacylglycerol (1-16:1, 2-16:1) acyltransferase, ER membrane (r_2958)
   diglyceride (1-16:1, 2-16:1) + phosphatidylcholine (1-18:0, 2-16:1) ⇌ triglyceride (1-16:1, 2-16:1, 3-16:1) + 1-acylglycerophosphocholine (18:0)  (cytoplasm)
   Genes: LRO1 [YNR008W]

21. PE (1-16:0, 2-16:1) diacylglycerol (1-16:1, 2-16:1) acyltransferase, ER membrane (r_2892)
   diglyceride (1-16:1, 2-16:1) + phosphatidylethanolamine (1-16:0, 2-16:1) ⇌ triglyceride (1-16:1, 2-16:1, 3-16:1) + 1-acylglycerophosphoethanolamine (16:0)  (cytoplasm)
   Genes: LRO1 [YNR008W]

22. PE (1-16:1, 2-16:1) diacylglycerol (1-16:1, 2-16:1) acyltransferase, ER membrane (r_2893)
   diglyceride (1-16:1, 2-16:1) + phosphatidylethanolamine (1-16:1, 2-16:1) ⇌ triglyceride (1-16:1, 2-16:1, 3-16:1) + 1-acylglycerophosphoethanolamine (16:1)  (cytoplasm)
   Genes: LRO1 [YNR008W]

23. PE (1-18:0, 2-16:1) diacylglycerol (1-16:1, 2-16:1) acyltransferase, ER membrane (r_2894)
   diglyceride (1-16:1, 2-16:1) + phosphatidylethanolamine (1-18:0, 2-16:1) ⇌ triglyceride (1-16:1, 2-16:1, 3-16:1) + 1-acylglycerophosphoethanolamine (18:0)  (cytoplasm)
   Genes: LRO1 [YNR008W]

24. PE (1-18:1, 2-16:1) diacylglycerol (1-16:1, 2-16:1) acyltransferase, ER membrane (r_2895)
   diglyceride (1-16:1, 2-16:1) + phosphatidylethanolamine (1-18:1, 2-16:1) ⇌ triglyceride (1-16:1, 2-16:1, 3-16:1) + 1-acylglycerophosphoethanolamine (18:1)  (cytoplasm)
   Genes: LRO1 [YNR008W]

25. PC (1-16:0, 2-16:1) diacylglycerol (1-16:1, 2-16:1) acyltransferase, ER membrane (r_2956)
   diglyceride (1-16:1, 2-16:1) + phosphatidylcholine (1-16:0, 2-16:1) ⇌ triglyceride (1-16:1, 2-16:1, 3-16:1) + 1-acylglycerophosphocholine (16:0)  (cytoplasm)
   Genes: LRO1 [YNR008W]

26. PC (1-16:1, 2-16:1) diacylglycerol (1-16:1, 2-16:1) acyltransferase, ER membrane (r_2957)
   diglyceride (1-16:1, 2-16:1) + phosphatidylcholine (1-16:1, 2-16:1) ⇌ triglyceride (1-16:1, 2-16:1, 3-16:1) + 1-acylglycerophosphocholine (16:1)  (cytoplasm)
   Genes: LRO1 [YNR008W]

27. PC (1-18:1, 2-16:1) diacylglycerol (1-16:1, 2-16:1) acyltransferase, ER membrane (r_2959)
   diglyceride (1-16:1, 2-16:1) + phosphatidylcholine (1-18:1, 2-16:1) ⇌ triglyceride (1-16:1, 2-16:1, 3-16:1) + 1-acylglycerophosphocholine (18:1)  (cytoplasm)
   Genes: LRO1 [YNR008W]

28. PC (1-18:1, 2-18:1) diacylglycerol (1-16:1, 2-16:1) acyltransferase, ER membrane (r_2963)
   diglyceride (1-16:1, 2-16:1) + phosphatidylcholine (1-18:1, 2-18:1) ⇌ triglyceride (1-16:1, 2-16:1, 3-18:1) + 1-acylglycerophosphocholine (18:1)  (cytoplasm)
   Genes: LRO1 [YNR008W]

29. PE (1-16:0, 2-18:1) diacylglycerol (1-16:1, 2-16:1) acyltransferase, ER membrane (r_2896)
   diglyceride (1-16:1, 2-16:1) + phosphatidylethanolamine (1-16:0, 2-18:1) ⇌ triglyceride (1-16:1, 2-16:1, 3-18:1) + 1-acylglycerophosphoethanolamine (16:0)  (cytoplasm)
   Genes: LRO1 [YNR008W]

30. PE (1-16:1, 2-18:1) diacylglycerol (1-16:1, 2-16:1) acyltransferase, ER membrane (r_2897)
   diglyceride (1-16:1, 2-16:1) + phosphatidylethanolamine (1-16:1, 2-18:1) ⇌ triglyceride (1-16:1, 2-16:1, 3-18:1) + 1-acylglycerophosphoethanolamine (16:1)  (cytoplasm)
   Genes: LRO1 [YNR008W]

31. PE (1-18:0, 2-18:1) diacylglycerol (1-16:1, 2-16:1) acyltransferase, ER membrane (r_2898)
   diglyceride (1-16:1, 2-16:1) + phosphatidylethanolamine (1-18:0, 2-18:1) ⇌ triglyceride (1-16:1, 2-16:1, 3-18:1) + 1-acylglycerophosphoethanolamine (18:0)  (cytoplasm)
   Genes: LRO1 [YNR008W]

32. PE (1-18:1, 2-18:1) diacylglycerol (1-16:1, 2-16:1) acyltransferase, ER membrane (r_2899)
   diglyceride (1-16:1, 2-16:1) + phosphatidylethanolamine (1-18:1, 2-18:1) ⇌ triglyceride (1-16:1, 2-16:1, 3-18:1) + 1-acylglycerophosphoethanolamine (18:1)  (cytoplasm)
   Genes: LRO1 [YNR008W]

33. PC (1-16:0, 2-18:1) diacylglycerol (1-16:1, 2-16:1) acyltransferase, ER membrane (r_2960)
   diglyceride (1-16:1, 2-16:1) + phosphatidylcholine (1-16:0, 2-18:1) ⇌ triglyceride (1-16:1, 2-16:1, 3-18:1) + 1-acylglycerophosphocholine (16:0)  (cytoplasm)
   Genes: LRO1 [YNR008W]

34. PC (1-16:1, 2-18:1) diacylglycerol (1-16:1, 2-16:1) acyltransferase, ER membrane (r_2961)
   diglyceride (1-16:1, 2-16:1) + phosphatidylcholine (1-16:1, 2-18:1) ⇌ triglyceride (1-16:1, 2-16:1, 3-18:1) + 1-acylglycerophosphocholine (16:1)  (cytoplasm)
   Genes: LRO1 [YNR008W]

35. PC (1-18:0, 2-18:1) diacylglycerol (1-16:1, 2-16:1) acyltransferase, ER membrane (r_2962)
   diglyceride (1-16:1, 2-16:1) + phosphatidylcholine (1-18:0, 2-18:1) ⇌ triglyceride (1-16:1, 2-16:1, 3-18:1) + 1-acylglycerophosphocholine (18:0)  (cytoplasm)
   Genes: LRO1 [YNR008W]

36. PC (1-18:0, 2-16:1) diacylglycerol (1-18:0, 2-16:1) acyltransferase, ER membrane (r_2966)
   diglyceride (1-18:0, 2-16:1) + phosphatidylcholine (1-18:0, 2-16:1) ⇌ triglyceride (1-18:0, 2-16:1, 3-16:1) + 1-acylglycerophosphocholine (18:0)  (cytoplasm)
   Genes: LRO1 [YNR008W]

37. PE (1-16:0, 2-16:1) diacylglycerol (1-18:0, 2-16:1) acyltransferase, ER membrane (r_2900)
   diglyceride (1-18:0, 2-16:1) + phosphatidylethanolamine (1-16:0, 2-16:1) ⇌ triglyceride (1-18:0, 2-16:1, 3-16:1) + 1-acylglycerophosphoethanolamine (16:0)  (cytoplasm)
   Genes: LRO1 [YNR008W]

38. PE (1-16:1, 2-16:1) diacylglycerol (1-18:0, 2-16:1) acyltransferase, ER membrane (r_2901)
   diglyceride (1-18:0, 2-16:1) + phosphatidylethanolamine (1-16:1, 2-16:1) ⇌ triglyceride (1-18:0, 2-16:1, 3-16:1) + 1-acylglycerophosphoethanolamine (16:1)  (cytoplasm)
   Genes: LRO1 [YNR008W]

39. PE (1-18:0, 2-16:1) diacylglycerol (1-18:0, 2-16:1) acyltransferase, ER membrane (r_2902)
   diglyceride (1-18:0, 2-16:1) + phosphatidylethanolamine (1-18:0, 2-16:1) ⇌ triglyceride (1-18:0, 2-16:1, 3-16:1) + 1-acylglycerophosphoethanolamine (18:0)  (cytoplasm)
   Genes: LRO1 [YNR008W]

40. PE (1-18:1, 2-16:1) diacylglycerol (1-18:0, 2-16:1) acyltransferase, ER membrane (r_2903)
   diglyceride (1-18:0, 2-16:1) + phosphatidylethanolamine (1-18:1, 2-16:1) ⇌ triglyceride (1-18:0, 2-16:1, 3-16:1) + 1-acylglycerophosphoethanolamine (18:1)  (cytoplasm)
   Genes: LRO1 [YNR008W]

41. PC (1-16:0, 2-16:1) diacylglycerol (1-18:0, 2-16:1) acyltransferase, ER membrane (r_2964)
   diglyceride (1-18:0, 2-16:1) + phosphatidylcholine (1-16:0, 2-16:1) ⇌ triglyceride (1-18:0, 2-16:1, 3-16:1) + 1-acylglycerophosphocholine (16:0)  (cytoplasm)
   Genes: LRO1 [YNR008W]

42. PC (1-16:1, 2-16:1) diacylglycerol (1-18:0, 2-16:1) acyltransferase, ER membrane (r_2965)
   diglyceride (1-18:0, 2-16:1) + phosphatidylcholine (1-16:1, 2-16:1) ⇌ triglyceride (1-18:0, 2-16:1, 3-16:1) + 1-acylglycerophosphocholine (16:1)  (cytoplasm)
   Genes: LRO1 [YNR008W]

43. PC (1-18:1, 2-16:1) diacylglycerol (1-18:0, 2-16:1) acyltransferase, ER membrane (r_2967)
   diglyceride (1-18:0, 2-16:1) + phosphatidylcholine (1-18:1, 2-16:1) ⇌ triglyceride (1-18:0, 2-16:1, 3-16:1) + 1-acylglycerophosphocholine (18:1)  (cytoplasm)
   Genes: LRO1 [YNR008W]

44. PC (1-18:1, 2-18:1) diacylglycerol (1-18:0, 2-16:1) acyltransferase, ER membrane (r_2971)
   diglyceride (1-18:0, 2-16:1) + phosphatidylcholine (1-18:1, 2-18:1) ⇌ triglyceride (1-18:0, 2-16:1, 3-18:1) + 1-acylglycerophosphocholine (18:1)  (cytoplasm)
   Genes: LRO1 [YNR008W]

45. PE (1-16:0, 2-18:1) diacylglycerol (1-18:0, 2-16:1) acyltransferase, ER membrane (r_2904)
   diglyceride (1-18:0, 2-16:1) + phosphatidylethanolamine (1-16:0, 2-18:1) ⇌ triglyceride (1-18:0, 2-16:1, 3-18:1) + 1-acylglycerophosphoethanolamine (16:0)  (cytoplasm)
   Genes: LRO1 [YNR008W]

46. PE (1-16:1, 2-18:1) diacylglycerol (1-18:0, 2-16:1) acyltransferase, ER membrane (r_2905)
   diglyceride (1-18:0, 2-16:1) + phosphatidylethanolamine (1-16:1, 2-18:1) ⇌ triglyceride (1-18:0, 2-16:1, 3-18:1) + 1-acylglycerophosphoethanolamine (16:1)  (cytoplasm)
   Genes: LRO1 [YNR008W]

47. PE (1-18:0, 2-18:1) diacylglycerol (1-18:0, 2-16:1) acyltransferase, ER membrane (r_2906)
   diglyceride (1-18:0, 2-16:1) + phosphatidylethanolamine (1-18:0, 2-18:1) ⇌ triglyceride (1-18:0, 2-16:1, 3-18:1) + 1-acylglycerophosphoethanolamine (18:0)  (cytoplasm)
   Genes: LRO1 [YNR008W]

48. PE (1-18:1, 2-18:1) diacylglycerol (1-18:0, 2-16:1) acyltransferase, ER membrane (r_2907)
   diglyceride (1-18:0, 2-16:1) + phosphatidylethanolamine (1-18:1, 2-18:1) ⇌ triglyceride (1-18:0, 2-16:1, 3-18:1) + 1-acylglycerophosphoethanolamine (18:1)  (cytoplasm)
   Genes: LRO1 [YNR008W]

49. PC (1-16:0, 2-18:1) diacylglycerol (1-18:0, 2-16:1) acyltransferase, ER membrane (r_2968)
   diglyceride (1-18:0, 2-16:1) + phosphatidylcholine (1-16:0, 2-18:1) ⇌ triglyceride (1-18:0, 2-16:1, 3-18:1) + 1-acylglycerophosphocholine (16:0)  (cytoplasm)
   Genes: LRO1 [YNR008W]

50. PC (1-16:1, 2-18:1) diacylglycerol (1-18:0, 2-16:1) acyltransferase, ER membrane (r_2969)
   diglyceride (1-18:0, 2-16:1) + phosphatidylcholine (1-16:1, 2-18:1) ⇌ triglyceride (1-18:0, 2-16:1, 3-18:1) + 1-acylglycerophosphocholine (16:1)  (cytoplasm)
   Genes: LRO1 [YNR008W]

51. PC (1-18:0, 2-18:1) diacylglycerol (1-18:0, 2-16:1) acyltransferase, ER membrane (r_2970)
   diglyceride (1-18:0, 2-16:1) + phosphatidylcholine (1-18:0, 2-18:1) ⇌ triglyceride (1-18:0, 2-16:1, 3-18:1) + 1-acylglycerophosphocholine (18:0)  (cytoplasm)
   Genes: LRO1 [YNR008W]

52. PC (1-18:0, 2-16:1) diacylglycerol (1-18:1, 2-16:1) acyltransferase, ER membrane (r_2974)
   diglyceride (1-18:1, 2-16:1) + phosphatidylcholine (1-18:0, 2-16:1) ⇌ triglyceride (1-18:1, 2-16:1, 3-16:1) + 1-acylglycerophosphocholine (18:0)  (cytoplasm)
   Genes: LRO1 [YNR008W]

53. PE (1-16:0, 2-16:1) diacylglycerol (1-18:1, 2-16:1) acyltransferase, ER membrane (r_2908)
   diglyceride (1-18:1, 2-16:1) + phosphatidylethanolamine (1-16:0, 2-16:1) ⇌ triglyceride (1-18:1, 2-16:1, 3-16:1) + 1-acylglycerophosphoethanolamine (16:0)  (cytoplasm)
   Genes: LRO1 [YNR008W]

54. PE (1-16:1, 2-16:1) diacylglycerol (1-18:1, 2-16:1) acyltransferase, ER membrane (r_2909)
   diglyceride (1-18:1, 2-16:1) + phosphatidylethanolamine (1-16:1, 2-16:1) ⇌ triglyceride (1-18:1, 2-16:1, 3-16:1) + 1-acylglycerophosphoethanolamine (16:1)  (cytoplasm)
   Genes: LRO1 [YNR008W]

55. PE (1-18:0, 2-16:1) diacylglycerol (1-18:1, 2-16:1) acyltransferase, ER membrane (r_2910)
   diglyceride (1-18:1, 2-16:1) + phosphatidylethanolamine (1-18:0, 2-16:1) ⇌ triglyceride (1-18:1, 2-16:1, 3-16:1) + 1-acylglycerophosphoethanolamine (18:0)  (cytoplasm)
   Genes: LRO1 [YNR008W]

56. PE (1-18:1, 2-16:1) diacylglycerol (1-18:1, 2-16:1) acyltransferase, ER membrane (r_2911)
   diglyceride (1-18:1, 2-16:1) + phosphatidylethanolamine (1-18:1, 2-16:1) ⇌ triglyceride (1-18:1, 2-16:1, 3-16:1) + 1-acylglycerophosphoethanolamine (18:1)  (cytoplasm)
   Genes: LRO1 [YNR008W]

57. PC (1-16:0, 2-16:1) diacylglycerol (1-18:1, 2-16:1) acyltransferase, ER membrane (r_2972)
   diglyceride (1-18:1, 2-16:1) + phosphatidylcholine (1-16:0, 2-16:1) ⇌ triglyceride (1-18:1, 2-16:1, 3-16:1) + 1-acylglycerophosphocholine (16:0)  (cytoplasm)
   Genes: LRO1 [YNR008W]

58. PC (1-16:1, 2-16:1) diacylglycerol (1-18:1, 2-16:1) acyltransferase, ER membrane (r_2973)
   diglyceride (1-18:1, 2-16:1) + phosphatidylcholine (1-16:1, 2-16:1) ⇌ triglyceride (1-18:1, 2-16:1, 3-16:1) + 1-acylglycerophosphocholine (16:1)  (cytoplasm)
   Genes: LRO1 [YNR008W]

59. PC (1-18:1, 2-16:1) diacylglycerol (1-18:1, 2-16:1) acyltransferase, ER membrane (r_2975)
   diglyceride (1-18:1, 2-16:1) + phosphatidylcholine (1-18:1, 2-16:1) ⇌ triglyceride (1-18:1, 2-16:1, 3-16:1) + 1-acylglycerophosphocholine (18:1)  (cytoplasm)
   Genes: LRO1 [YNR008W]

60. PC (1-18:1, 2-18:1) diacylglycerol (1-18:1, 2-16:1) acyltransferase, ER membrane (r_2979)
   diglyceride (1-18:1, 2-16:1) + phosphatidylcholine (1-18:1, 2-18:1) ⇌ triglyceride (1-18:1, 2-16:1, 3-18:1) + 1-acylglycerophosphocholine (18:1)  (cytoplasm)
   Genes: LRO1 [YNR008W]

61. PE (1-16:0, 2-18:1) diacylglycerol (1-18:1, 2-16:1) acyltransferase, ER membrane (r_2912)
   diglyceride (1-18:1, 2-16:1) + phosphatidylethanolamine (1-16:0, 2-18:1) ⇌ triglyceride (1-18:1, 2-16:1, 3-18:1) + 1-acylglycerophosphoethanolamine (16:0)  (cytoplasm)
   Genes: LRO1 [YNR008W]

62. PE (1-16:1, 2-18:1) diacylglycerol (1-18:1, 2-16:1) acyltransferase, ER membrane (r_2913)
   diglyceride (1-18:1, 2-16:1) + phosphatidylethanolamine (1-16:1, 2-18:1) ⇌ triglyceride (1-18:1, 2-16:1, 3-18:1) + 1-acylglycerophosphoethanolamine (16:1)  (cytoplasm)
   Genes: LRO1 [YNR008W]

63. PE (1-18:0, 2-18:1) diacylglycerol (1-18:1, 2-16:1) acyltransferase, ER membrane (r_2914)
   diglyceride (1-18:1, 2-16:1) + phosphatidylethanolamine (1-18:0, 2-18:1) ⇌ triglyceride (1-18:1, 2-16:1, 3-18:1) + 1-acylglycerophosphoethanolamine (18:0)  (cytoplasm)
   Genes: LRO1 [YNR008W]

64. PE (1-18:1, 2-18:1) diacylglycerol (1-18:1, 2-16:1) acyltransferase, ER membrane (r_2915)
   diglyceride (1-18:1, 2-16:1) + phosphatidylethanolamine (1-18:1, 2-18:1) ⇌ triglyceride (1-18:1, 2-16:1, 3-18:1) + 1-acylglycerophosphoethanolamine (18:1)  (cytoplasm)
   Genes: LRO1 [YNR008W]

65. PC (1-16:0, 2-18:1) diacylglycerol (1-18:1, 2-16:1) acyltransferase, ER membrane (r_2976)
   diglyceride (1-18:1, 2-16:1) + phosphatidylcholine (1-16:0, 2-18:1) ⇌ triglyceride (1-18:1, 2-16:1, 3-18:1) + 1-acylglycerophosphocholine (16:0)  (cytoplasm)
   Genes: LRO1 [YNR008W]

66. PC (1-16:1, 2-18:1) diacylglycerol (1-18:1, 2-16:1) acyltransferase, ER membrane (r_2977)
   diglyceride (1-18:1, 2-16:1) + phosphatidylcholine (1-16:1, 2-18:1) ⇌ triglyceride (1-18:1, 2-16:1, 3-18:1) + 1-acylglycerophosphocholine (16:1)  (cytoplasm)
   Genes: LRO1 [YNR008W]

67. PC (1-18:0, 2-18:1) diacylglycerol (1-18:1, 2-16:1) acyltransferase, ER membrane (r_2978)
   diglyceride (1-18:1, 2-16:1) + phosphatidylcholine (1-18:0, 2-18:1) ⇌ triglyceride (1-18:1, 2-16:1, 3-18:1) + 1-acylglycerophosphocholine (18:0)  (cytoplasm)
   Genes: LRO1 [YNR008W]

68. PC (1-18:0, 2-16:1) diacylglycerol (1-16:0, 2-18:1) acyltransferase, ER membrane (r_2982)
   diglyceride (1-16:0, 2-18:1) + phosphatidylcholine (1-18:0, 2-16:1) ⇌ triglyceride (1-16:0, 2-18:1, 3-16:1) + 1-acylglycerophosphocholine (18:0)  (cytoplasm)
   Genes: LRO1 [YNR008W]

69. PE (1-16:0, 2-16:1) diacylglycerol (1-16:0, 2-18:1) acyltransferase, ER membrane (r_2916)
   diglyceride (1-16:0, 2-18:1) + phosphatidylethanolamine (1-16:0, 2-16:1) ⇌ triglyceride (1-16:0, 2-18:1, 3-16:1) + 1-acylglycerophosphoethanolamine (16:0)  (cytoplasm)
   Genes: LRO1 [YNR008W]

70. PE (1-16:1, 2-16:1) diacylglycerol (1-16:0, 2-18:1) acyltransferase, ER membrane (r_2917)
   diglyceride (1-16:0, 2-18:1) + phosphatidylethanolamine (1-16:1, 2-16:1) ⇌ triglyceride (1-16:0, 2-18:1, 3-16:1) + 1-acylglycerophosphoethanolamine (16:1)  (cytoplasm)
   Genes: LRO1 [YNR008W]

71. PE (1-18:0, 2-16:1) diacylglycerol (1-16:0, 2-18:1) acyltransferase, ER membrane (r_2918)
   diglyceride (1-16:0, 2-18:1) + phosphatidylethanolamine (1-18:0, 2-16:1) ⇌ triglyceride (1-16:0, 2-18:1, 3-16:1) + 1-acylglycerophosphoethanolamine (18:0)  (cytoplasm)
   Genes: LRO1 [YNR008W]

72. PE (1-18:1, 2-16:1) diacylglycerol (1-16:0, 2-18:1) acyltransferase, ER membrane (r_2919)
   diglyceride (1-16:0, 2-18:1) + phosphatidylethanolamine (1-18:1, 2-16:1) ⇌ triglyceride (1-16:0, 2-18:1, 3-16:1) + 1-acylglycerophosphoethanolamine (18:1)  (cytoplasm)
   Genes: LRO1 [YNR008W]

73. PC (1-16:0, 2-16:1) diacylglycerol (1-16:0, 2-18:1) acyltransferase, ER membrane (r_2980)
   diglyceride (1-16:0, 2-18:1) + phosphatidylcholine (1-16:0, 2-16:1) ⇌ triglyceride (1-16:0, 2-18:1, 3-16:1) + 1-acylglycerophosphocholine (16:0)  (cytoplasm)
   Genes: LRO1 [YNR008W]

74. PC (1-16:1, 2-16:1) diacylglycerol (1-16:0, 2-18:1) acyltransferase, ER membrane (r_2981)
   diglyceride (1-16:0, 2-18:1) + phosphatidylcholine (1-16:1, 2-16:1) ⇌ triglyceride (1-16:0, 2-18:1, 3-16:1) + 1-acylglycerophosphocholine (16:1)  (cytoplasm)
   Genes: LRO1 [YNR008W]

75. PC (1-18:1, 2-16:1) diacylglycerol (1-16:0, 2-18:1) acyltransferase, ER membrane (r_2983)
   diglyceride (1-16:0, 2-18:1) + phosphatidylcholine (1-18:1, 2-16:1) ⇌ triglyceride (1-16:0, 2-18:1, 3-16:1) + 1-acylglycerophosphocholine (18:1)  (cytoplasm)
   Genes: LRO1 [YNR008W]

76. PC (1-18:1, 2-18:1) diacylglycerol (1-16:0, 2-18:1) acyltransferase, ER membrane (r_2987)
   diglyceride (1-16:0, 2-18:1) + phosphatidylcholine (1-18:1, 2-18:1) ⇌ triglyceride (1-16:0, 2-18:1, 3-18:1) + 1-acylglycerophosphocholine (18:1)  (cytoplasm)
   Genes: LRO1 [YNR008W]

77. PE (1-16:0, 2-18:1) diacylglycerol (1-16:0, 2-18:1) acyltransferase, ER membrane (r_2920)
   diglyceride (1-16:0, 2-18:1) + phosphatidylethanolamine (1-16:0, 2-18:1) ⇌ triglyceride (1-16:0, 2-18:1, 3-18:1) + 1-acylglycerophosphoethanolamine (16:0)  (cytoplasm)
   Genes: LRO1 [YNR008W]

78. PE (1-16:1, 2-18:1) diacylglycerol (1-16:0, 2-18:1) acyltransferase, ER membrane (r_2921)
   diglyceride (1-16:0, 2-18:1) + phosphatidylethanolamine (1-16:1, 2-18:1) ⇌ triglyceride (1-16:0, 2-18:1, 3-18:1) + 1-acylglycerophosphoethanolamine (16:1)  (cytoplasm)
   Genes: LRO1 [YNR008W]

79. PE (1-18:0, 2-18:1) diacylglycerol (1-16:0, 2-18:1) acyltransferase, ER membrane (r_2922)
   diglyceride (1-16:0, 2-18:1) + phosphatidylethanolamine (1-18:0, 2-18:1) ⇌ triglyceride (1-16:0, 2-18:1, 3-18:1) + 1-acylglycerophosphoethanolamine (18:0)  (cytoplasm)
   Genes: LRO1 [YNR008W]

80. PE (1-18:1, 2-18:1) diacylglycerol (1-16:0, 2-18:1) acyltransferase, ER membrane (r_2923)
   diglyceride (1-16:0, 2-18:1) + phosphatidylethanolamine (1-18:1, 2-18:1) ⇌ triglyceride (1-16:0, 2-18:1, 3-18:1) + 1-acylglycerophosphoethanolamine (18:1)  (cytoplasm)
   Genes: LRO1 [YNR008W]

81. PC (1-16:0, 2-18:1) diacylglycerol (1-16:0, 2-18:1) acyltransferase, ER membrane (r_2984)
   diglyceride (1-16:0, 2-18:1) + phosphatidylcholine (1-16:0, 2-18:1) ⇌ triglyceride (1-16:0, 2-18:1, 3-18:1) + 1-acylglycerophosphocholine (16:0)  (cytoplasm)
   Genes: LRO1 [YNR008W]

82. PC (1-16:1, 2-18:1) diacylglycerol (1-16:0, 2-18:1) acyltransferase, ER membrane (r_2985)
   diglyceride (1-16:0, 2-18:1) + phosphatidylcholine (1-16:1, 2-18:1) ⇌ triglyceride (1-16:0, 2-18:1, 3-18:1) + 1-acylglycerophosphocholine (16:1)  (cytoplasm)
   Genes: LRO1 [YNR008W]

83. PC (1-18:0, 2-18:1) diacylglycerol (1-16:0, 2-18:1) acyltransferase, ER membrane (r_2986)
   diglyceride (1-16:0, 2-18:1) + phosphatidylcholine (1-18:0, 2-18:1) ⇌ triglyceride (1-16:0, 2-18:1, 3-18:1) + 1-acylglycerophosphocholine (18:0)  (cytoplasm)
   Genes: LRO1 [YNR008W]

84. PC (1-18:0, 2-16:1) diacylglycerol (1-16:1, 2-18:1) acyltransferase, ER membrane (r_2990)
   diglyceride (1-16:1, 2-18:1) + phosphatidylcholine (1-18:0, 2-16:1) ⇌ triglyceride (1-16:1, 2-18:1, 3-16:1) + 1-acylglycerophosphocholine (18:0)  (cytoplasm)
   Genes: LRO1 [YNR008W]

85. PE (1-16:0, 2-16:1) diacylglycerol (1-16:1, 2-18:1) acyltransferase, ER membrane (r_2924)
   diglyceride (1-16:1, 2-18:1) + phosphatidylethanolamine (1-16:0, 2-16:1) ⇌ triglyceride (1-16:1, 2-18:1, 3-16:1) + 1-acylglycerophosphoethanolamine (16:0)  (cytoplasm)
   Genes: LRO1 [YNR008W]

86. PE (1-16:1, 2-16:1) diacylglycerol (1-16:1, 2-18:1) acyltransferase, ER membrane (r_2925)
   diglyceride (1-16:1, 2-18:1) + phosphatidylethanolamine (1-16:1, 2-16:1) ⇌ triglyceride (1-16:1, 2-18:1, 3-16:1) + 1-acylglycerophosphoethanolamine (16:1)  (cytoplasm)
   Genes: LRO1 [YNR008W]

87. PE (1-18:0, 2-16:1) diacylglycerol (1-16:1, 2-18:1) acyltransferase, ER membrane (r_2926)
   diglyceride (1-16:1, 2-18:1) + phosphatidylethanolamine (1-18:0, 2-16:1) ⇌ triglyceride (1-16:1, 2-18:1, 3-16:1) + 1-acylglycerophosphoethanolamine (18:0)  (cytoplasm)
   Genes: LRO1 [YNR008W]

88. PE (1-18:1, 2-16:1) diacylglycerol (1-16:1, 2-18:1) acyltransferase, ER membrane (r_2927)
   diglyceride (1-16:1, 2-18:1) + phosphatidylethanolamine (1-18:1, 2-16:1) ⇌ triglyceride (1-16:1, 2-18:1, 3-16:1) + 1-acylglycerophosphoethanolamine (18:1)  (cytoplasm)
   Genes: LRO1 [YNR008W]

89. PC (1-16:0, 2-16:1) diacylglycerol (1-16:1, 2-18:1) acyltransferase, ER membrane (r_2988)
   diglyceride (1-16:1, 2-18:1) + phosphatidylcholine (1-16:0, 2-16:1) ⇌ triglyceride (1-16:1, 2-18:1, 3-16:1) + 1-acylglycerophosphocholine (16:0)  (cytoplasm)
   Genes: LRO1 [YNR008W]

90. PC (1-16:1, 2-16:1) diacylglycerol (1-16:1, 2-18:1) acyltransferase, ER membrane (r_2989)
   diglyceride (1-16:1, 2-18:1) + phosphatidylcholine (1-16:1, 2-16:1) ⇌ triglyceride (1-16:1, 2-18:1, 3-16:1) + 1-acylglycerophosphocholine (16:1)  (cytoplasm)
   Genes: LRO1 [YNR008W]

91. PC (1-18:1, 2-16:1) diacylglycerol (1-16:1, 2-18:1) acyltransferase, ER membrane (r_2991)
   diglyceride (1-16:1, 2-18:1) + phosphatidylcholine (1-18:1, 2-16:1) ⇌ triglyceride (1-16:1, 2-18:1, 3-16:1) + 1-acylglycerophosphocholine (18:1)  (cytoplasm)
   Genes: LRO1 [YNR008W]

92. PC (1-18:1, 2-18:1) diacylglycerol (1-16:1, 2-18:1) acyltransferase, ER membrane (r_2995)
   diglyceride (1-16:1, 2-18:1) + phosphatidylcholine (1-18:1, 2-18:1) ⇌ triglyceride (1-16:1, 2-18:1, 3-18:1) + 1-acylglycerophosphocholine (18:1)  (cytoplasm)
   Genes: LRO1 [YNR008W]

93. PE (1-16:0, 2-18:1) diacylglycerol (1-16:1, 2-18:1) acyltransferase, ER membrane (r_2928)
   diglyceride (1-16:1, 2-18:1) + phosphatidylethanolamine (1-16:0, 2-18:1) ⇌ triglyceride (1-16:1, 2-18:1, 3-18:1) + 1-acylglycerophosphoethanolamine (16:0)  (cytoplasm)
   Genes: LRO1 [YNR008W]

94. PE (1-16:1, 2-18:1) diacylglycerol (1-16:1, 2-18:1) acyltransferase, ER membrane (r_2929)
   diglyceride (1-16:1, 2-18:1) + phosphatidylethanolamine (1-16:1, 2-18:1) ⇌ triglyceride (1-16:1, 2-18:1, 3-18:1) + 1-acylglycerophosphoethanolamine (16:1)  (cytoplasm)
   Genes: LRO1 [YNR008W]

95. PE (1-18:0, 2-18:1) diacylglycerol (1-16:1, 2-18:1) acyltransferase, ER membrane (r_2930)
   diglyceride (1-16:1, 2-18:1) + phosphatidylethanolamine (1-18:0, 2-18:1) ⇌ triglyceride (1-16:1, 2-18:1, 3-18:1) + 1-acylglycerophosphoethanolamine (18:0)  (cytoplasm)
   Genes: LRO1 [YNR008W]

96. PE (1-18:1, 2-18:1) diacylglycerol (1-16:1, 2-18:1) acyltransferase, ER membrane (r_2931)
   diglyceride (1-16:1, 2-18:1) + phosphatidylethanolamine (1-18:1, 2-18:1) ⇌ triglyceride (1-16:1, 2-18:1, 3-18:1) + 1-acylglycerophosphoethanolamine (18:1)  (cytoplasm)
   Genes: LRO1 [YNR008W]

97. PC (1-16:0, 2-18:1) diacylglycerol (1-16:1, 2-18:1) acyltransferase, ER membrane (r_2992)
   diglyceride (1-16:1, 2-18:1) + phosphatidylcholine (1-16:0, 2-18:1) ⇌ triglyceride (1-16:1, 2-18:1, 3-18:1) + 1-acylglycerophosphocholine (16:0)  (cytoplasm)
   Genes: LRO1 [YNR008W]

98. PC (1-16:1, 2-18:1) diacylglycerol (1-16:1, 2-18:1) acyltransferase, ER membrane (r_2993)
   diglyceride (1-16:1, 2-18:1) + phosphatidylcholine (1-16:1, 2-18:1) ⇌ triglyceride (1-16:1, 2-18:1, 3-18:1) + 1-acylglycerophosphocholine (16:1)  (cytoplasm)
   Genes: LRO1 [YNR008W]

99. PC (1-18:0, 2-18:1) diacylglycerol (1-16:1, 2-18:1) acyltransferase, ER membrane (r_2994)
   diglyceride (1-16:1, 2-18:1) + phosphatidylcholine (1-18:0, 2-18:1) ⇌ triglyceride (1-16:1, 2-18:1, 3-18:1) + 1-acylglycerophosphocholine (18:0)  (cytoplasm)
   Genes: LRO1 [YNR008W]

100. PC (1-18:0, 2-16:1) diacylglycerol (1-18:0, 2-18:1) acyltransferase, ER membrane (r_2998)
   diglyceride (1-18:0, 2-18:1) + phosphatidylcholine (1-18:0, 2-16:1) ⇌ triglyceride (1-18:0, 2-18:1, 3-16:1) + 1-acylglycerophosphocholine (18:0)  (cytoplasm)
   Genes: LRO1 [YNR008W]

101. PE (1-16:0, 2-16:1) diacylglycerol (1-18:0, 2-18:1) acyltransferase, ER membrane (r_2932)
   diglyceride (1-18:0, 2-18:1) + phosphatidylethanolamine (1-16:0, 2-16:1) ⇌ triglyceride (1-18:0, 2-18:1, 3-16:1) + 1-acylglycerophosphoethanolamine (16:0)  (cytoplasm)
   Genes: LRO1 [YNR008W]

102. PE (1-16:1, 2-16:1) diacylglycerol (1-18:0, 2-18:1) acyltransferase, ER membrane (r_2933)
   diglyceride (1-18:0, 2-18:1) + phosphatidylethanolamine (1-16:1, 2-16:1) ⇌ triglyceride (1-18:0, 2-18:1, 3-16:1) + 1-acylglycerophosphoethanolamine (16:1)  (cytoplasm)
   Genes: LRO1 [YNR008W]

103. PE (1-18:0, 2-16:1) diacylglycerol (1-18:0, 2-18:1) acyltransferase, ER membrane (r_2934)
   diglyceride (1-18:0, 2-18:1) + phosphatidylethanolamine (1-18:0, 2-16:1) ⇌ triglyceride (1-18:0, 2-18:1, 3-16:1) + 1-acylglycerophosphoethanolamine (18:0)  (cytoplasm)
   Genes: LRO1 [YNR008W]

104. PE (1-18:1, 2-16:1) diacylglycerol (1-18:0, 2-18:1) acyltransferase, ER membrane (r_2935)
   diglyceride (1-18:0, 2-18:1) + phosphatidylethanolamine (1-18:1, 2-16:1) ⇌ triglyceride (1-18:0, 2-18:1, 3-16:1) + 1-acylglycerophosphoethanolamine (18:1)  (cytoplasm)
   Genes: LRO1 [YNR008W]

105. PC (1-16:0, 2-16:1) diacylglycerol (1-18:0, 2-18:1) acyltransferase, ER membrane (r_2996)
   diglyceride (1-18:0, 2-18:1) + phosphatidylcholine (1-16:0, 2-16:1) ⇌ triglyceride (1-18:0, 2-18:1, 3-16:1) + 1-acylglycerophosphocholine (16:0)  (cytoplasm)
   Genes: LRO1 [YNR008W]

106. PC (1-16:1, 2-16:1) diacylglycerol (1-18:0, 2-18:1) acyltransferase, ER membrane (r_2997)
   diglyceride (1-18:0, 2-18:1) + phosphatidylcholine (1-16:1, 2-16:1) ⇌ triglyceride (1-18:0, 2-18:1, 3-16:1) + 1-acylglycerophosphocholine (16:1)  (cytoplasm)
   Genes: LRO1 [YNR008W]